One subsystem of 2702.524 (emmamglass/bacterialvaginosis_interactions), a genome-scale metabolic model of Gardnerella vaginalis: 3 reactions and 4 genes.
The model file names no subsystems; reactions are grouped by the subsystem or pathway that their identifiers have in BiGG, VMH, KEGG or MetaCyc, so a group may be only a fragment of its pathway.
The model names genes by KEGG entries, such as gvg:HMPREF0421_20475. These are probably homologs, not this organism's own genes.

- ATP + L-Alanine + UDP-MurNAc -> ADP + Phosphate + H+ + UDP-N-acetylmuramoyl-L-alanine in the cytosol. UDP-N-acetylmuramate:L-alanine ligase (ADP-forming) (EC 6.3.2.8), encoded by gvg:HMPREF0421_20475.
- UDP-N-acetylmuramoyl-L-alanine + D-Glutamate + ATP -> UDP-N-acetylmuramoyl-L-alanyl-D-glutamate + ADP + Phosphate + H+ in the cytosol. UDP-N-acetylmuramoyl-L-alanine:D-glutamate ligase(ADP-forming) (EC 6.3.2.9), encoded by gvh:HMPREF9231_1085 or bsca:BBSC_1826.
- L-Glutamate <-> D-Glutamate in the cytosol. Glutamate Racemase (EC 5.1.1.3), encoded by gvg:HMPREF0421_20490.

Genes: gvh:HMPREF9231_1085, bsca:BBSC_1826, gvg:HMPREF0421_20475, gvg:HMPREF0421_20490

Subsystem: D-Glutamine and D-glutamate metabolism